Folate biosynthesis in Lactiplantibacillus plantarum
Subsystem of Lactobacillus plantarum strain RI-048 (Tjmoutinho/Lactobacillus), a genome-scale metabolic model of Lactiplantibacillus plantarum. It holds 10 reactions and 8 genes.
The model file names no subsystems; reactions are grouped by the subsystem or pathway that their identifiers have in BiGG, VMH, KEGG or MetaCyc, so a group may be only a fragment of its pathway.

1. 2-amino-4-hydroxy-6-(D-erythro-1,2,3-trihydroxypropyl)-7,8-dihydropteridine glycolaldehyde-lyase, EC 4.1.2.25
   Dihydroneopterin <=> Glycolaldehyde + 6-hydroxymethyl dihydropterin  (cytosol)
   Genes: 1590_._358_._peg_._2734

2. ATP:2-amino-4-hydroxy-6-hydroxymethyl-7,8-dihydropteridine 6'-pyrophosphotransferase, EC 2.7.6.3
   ATP + 6-hydroxymethyl dihydropterin <=> AMP + H+ + 2-Amino-4-hydroxy-6-hydroxymethyl-7-8-dihydropteridinediphosphate  (cytosol)
   Genes: 1590_._358_._peg_._2735

3. 2-amino-4-hydroxy-6-hydroxymethyl-7,8-dihydropteridine-diphosphate:4-aminobenzoate 2-amino-4-hydroxydihydropteridine-6-methenyltransferase, EC 2.5.1.15
   ABEE + 2-Amino-4-hydroxy-6-hydroxymethyl-7-8-dihydropteridinediphosphate => PPi + H+ + Dihydropteroate  (cytosol)
   Genes: 1590_._358_._peg_._2739 or 1590_._358_._peg_._790

4. 2-amino-4-hydroxy-6-hydroxymethyl-7,8-dihydropteridine:4-aminobenzoate 2-amino-4-hydroxydihydropteridine-6-methenyltransferase, EC 2.5.1.15
   ABEE + 6-hydroxymethyl dihydropterin <=> H2O + Dihydropteroate  (cytosol)
   Genes: 1590_._358_._peg_._2739 or 1590_._358_._peg_._790

5. 7,8-dihydropteroate:L-glutamate ligase (ADP-forming), EC 6.3.2.12, 6.3.2.17
   ATP + L-Glutamate + Dihydropteroate => ADP + Phosphate + H+ + Dihydrofolate  (cytosol)
   Genes: (1590_._358_._peg_._2737 or 1590_._358_._peg_._396) and (1590_._358_._peg_._2737 or 1590_._358_._peg_._396)

6. GTP 8,9-hydrolase, EC 3.5.4.16
   H2O + GTP => Formamidopyrimidine nucleoside triphosphate  (cytosol)
   Genes: 1590_._358_._peg_._2736 or 1590_._358_._peg_._525

7. formamidopyrimidine nucleoside triphosphate amidohydrolase, EC 3.5.4.16
   H2O + Formamidopyrimidine nucleoside triphosphate <=> Formate + H+ + 2,5-Diaminopyrimidine nucleoside triphosphate  (cytosol)
   Genes: 1590_._358_._peg_._2736 or 1590_._358_._peg_._525

8. 2,5-Diaminopyrimidine nucleoside triphosphate mutase, EC 3.5.4.16
   2,5-Diaminopyrimidine nucleoside triphosphate <=> 2,5-Diamino-6-(5'-triphosphoryl-3',4'-trihydroxy-2'-oxopentyl)- amino-4-oxopyrimidine  (cytosol)
   Genes: 1590_._358_._peg_._2736 or 1590_._358_._peg_._525

9. 2-Amino-4-hydroxy-6-(erythro-1,2,3-trihydroxypropyl) dihydropteridine triphosphate hydrolase, EC 3.5.4.16
   2,5-Diamino-6-(5'-triphosphoryl-3',4'-trihydroxy-2'-oxopentyl)- amino-4-oxopyrimidine => H2O + 7,8-Dihydroneopterin 3'-triphosphate  (cytosol)
   Genes: 1590_._358_._peg_._2736 or 1590_._358_._peg_._525

10. Tetrahydrofolate:L-glutamate gamma-ligase (ADP-forming), EC 6.3.2.17
   ATP + L-Glutamate + Tetrahydrofolate => ADP + Phosphate + H+ + THF-L-glutamate  (cytosol)
   Genes: (1590_._358_._peg_._2737 or 1590_._358_._peg_._396) and (1590_._358_._peg_._2737 or 1590_._358_._peg_._396)

Genes: 1590_._358_._peg_._2739, 1590_._358_._peg_._790, 1590_._358_._peg_._2734, 1590_._358_._peg_._2736, 1590_._358_._peg_._525, 1590_._358_._peg_._2735, 1590_._358_._peg_._2737, 1590_._358_._peg_._396